De Novo Triacylglycerol Biosynthesis TG(16:0/20:5(5Z,8Z,11Z,14Z,17Z)/18:1(11Z)) (SMP0018177, PW019052)

Organism: Homo sapiens
Category: Metabolite Pathway / Metabolic

Summary:
A triglyceride (TG, triacylglycerol, TAG, or triacylglyceride) is an ester derived from glycerol and three fatty acids. Triglycerides are the main constituents of body fat in humans and other animals, as well as vegetable fat. They are also present in the blood to enable the bidirectional transference of adipose fat and blood glucose from the liver, and are a major component of human skin oils. (Wikipedia) De novo biosynthesis of triglycerides is also known as the phosphatidic acid pathway, and it is mainly associated with the liver and adipose tissue. All membrane-localized enzymes are coloured dark green in the image. First, dihydroxyacetone phosphate (or glycerone phosphate) from glycolysis is used by the cytosolic enzyme glycerol-3-phosphate dehydrogenase [NAD(+)] to synthesize sn-glycerol 3-phosphate. Second, the mitochondrial outer membrane enzyme glycerol-3-phosphate acyltransferase esterifies an acyl-group to the sn-1 position of sn-glycerol 3-phosphate to form 1-acyl-sn-glycerol 3-phosphate (lysophosphatidic acid or LPA). The next three steps are localized to the endoplasmic reticulum membrane. The enzyme 1-acyl-sn-glycerol-3-phosphate acyltransferase converts LPA into phosphatidic acid (1,2-diacyl-sn-glycerol 3-phosphate) by esterifying an acyl-group to the sn-2 position of the glycerol backbone. Next, magnesium-dependent phosphatidate phosphatase catalyzes the conversion of phosphatidic acid into diacylglycerol. Last, the enzyme diacylglycerol O-acyltransferase synthesizes triacylglycerol from diacylglycerol and a fatty acyl-CoA.

Reactions and transport:
1. NADH + Dihydroxyacetone phosphate + Hydrogen Ion => NAD + Glycerol 3-phosphate; enzyme: Glycerol-3-phosphate dehydrogenase [NAD(+)], cytoplasmic (GPD1)
2. Palmityl-CoA + Glycerol 3-phosphate => Coenzyme A + LPA(16:0/0:0); enzyme: Glycerol-3-phosphate acyltransferase 1, mitochondrial (GPAM)
3. Eicosapentaenoyl-CoA + LPA(16:0/0:0) => Coenzyme A + PA(16:0/20:5(5Z,8Z,11Z,14Z,17Z)); enzyme: 1-acyl-sn-glycerol-3-phosphate acyltransferase alpha (AGPAT1)
4. Water + PA(16:0/20:5(5Z,8Z,11Z,14Z,17Z)) => DG(16:0/20:5(5Z,8Z,11Z,14Z,17Z)/0:0) + Phosphate; enzyme: Phosphatidate phosphatase LPIN1 (LPIN1)
5. DG(16:0/20:5(5Z,8Z,11Z,14Z,17Z)/0:0) + cis-Vaccenoyl-CoA => Coenzyme A + TG(16:0/20:5(5Z,8Z,11Z,14Z,17Z)/18:1(11Z)); enzyme: Diacylglycerol O-acyltransferase 1 (DGAT1)

Linked pathways:
Glycolysis via Dihydroxyacetone phosphate

Proteins:
Glycerol-3-phosphate acyltransferase 1, mitochondrial (GPAM, Q9HCL2); Glycerol-3-phosphate dehydrogenase [NAD(+)], cytoplasmic (GPD1, P21695); 1-acyl-sn-glycerol-3-phosphate acyltransferase alpha (AGPAT1, Q99943); Diacylglycerol O-acyltransferase 1 (DGAT1, O75907); Phosphatidate phosphatase LPIN1 (LPIN1, Q14693)

Metabolites:
Coenzyme A; DG(16:0/20:5(5Z,8Z,11Z,14Z,17Z)/0:0); Dihydroxyacetone phosphate; Eicosapentaenoyl-CoA; Glycerol 3-phosphate; Hydrogen Ion; LPA(16:0/0:0); NAD; NADH; PA(16:0/20:5(5Z,8Z,11Z,14Z,17Z)); Palmityl-CoA; Phosphate; TG(16:0/20:5(5Z,8Z,11Z,14Z,17Z)/18:1(11Z)); Water; cis-Vaccenoyl-CoA

References:
PMID 18238778, PMID 21873652, PMID 16214399, PMID 8944226, PMID 24549054, PMID 7772607, PMID 14702039, PMID 17974005